One subsystem of Diaphorobacter-nitroreducens (paromita98/RECONSTRUCTION-OF-GENOME-SCALE-METABOLIC-MODEL), a genome-scale metabolic model of Diaphorobacter nitroreducens: 9 reactions and 3 genes.

1. quinone reductase, EC 7.1.1.2, 1.6.5.3
   H+ + NADH + Menaquinone 7 -> NAD + mql7  (cytosol)
   Genes: NZ_CP016278_1_1118562_1119161 or NZ_CP016278_1_3183766_3183170 or NZ_CP016278_1_411524_413077

2. NADH:quinone oxidoreductase, EC 1.6.5.2
   H+ + NADH + Chinone -> NAD + Quinol  (cytosol)
   Genes: NZ_CP016278_1_1118562_1119161 or NZ_CP016278_1_3183766_3183170

3. quinone reductase, EC 7.1.1.2, 1.6.5.3
   H+ + NADH + 2-Demethylmenaquinone 8 -> NAD + 2-Demethylmenaquinol 8  (cytosol)
   Genes: NZ_CP016278_1_1118562_1119161 or NZ_CP016278_1_3183766_3183170 or NZ_CP016278_1_411524_413077

4. quinone reductase, EC 1.6.5.2
   H+ + NADPH + Ubiquinone-8 -> NADP + Ubiquinol-8  (cytosol)
   Genes: NZ_CP016278_1_1118562_1119161 or NZ_CP016278_1_3183766_3183170

5. quinone reductase, EC 1.6.5.2
   H+ + NADPH + 2-Demethylmenaquinone 8 -> NADP + 2-Demethylmenaquinol 8  (cytosol)
   Genes: NZ_CP016278_1_1118562_1119161 or NZ_CP016278_1_3183766_3183170

6. quinone reductase, EC 1.6.5.2
   H+ + NADPH + Menaquinone6 -> NADP + Menaquinol6  (cytosol)
   Genes: NZ_CP016278_1_1118562_1119161 or NZ_CP016278_1_3183766_3183170

7. quinone reductase, EC 1.6.5.2
   H+ + NADPH + 2-demethylmenaquinone-6 -> NADP + 2-[(2E,6E,10E,14E,18E)-3,7,11,15,19,23-hexamethyltetracosa-2,6,10,14,18,22-hexaen-1-yl]naphthalene-1,4-diol  (cytosol)
   Genes: NZ_CP016278_1_1118562_1119161 or NZ_CP016278_1_3183766_3183170

8. quinone reductase, EC 1.6.5.2
   H+ + NADH + 2-demethylmenaquinone-6 -> NAD + 2-[(2E,6E,10E,14E,18E)-3,7,11,15,19,23-hexamethyltetracosa-2,6,10,14,18,22-hexaen-1-yl]naphthalene-1,4-diol  (cytosol)
   Genes: NZ_CP016278_1_1118562_1119161 or NZ_CP016278_1_3183766_3183170

9. quinone reductase, EC 1.6.5.2
   H+ + NADH + Menaquinone6 -> NAD + Menaquinol6  (cytosol)
   Genes: NZ_CP016278_1_1118562_1119161 or NZ_CP016278_1_3183766_3183170

Genes: NZ_CP016278_1_1118562_1119161, NZ_CP016278_1_3183766_3183170, NZ_CP016278_1_411524_413077

Subsystem: vitamin K-epoxide cycle